One subsystem of Thiobacillus denitrificans ATCC 25259 (ModelSEED/ProjectNotebooks), a genome-scale metabolic model of Thiobacillus denitrificans ATCC 25259: 37 reactions and 36 genes.
The model file names no subsystems; reactions are grouped by the subsystem or pathway that their identifiers have in BiGG, VMH, KEGG or MetaCyc, so a group may be only a fragment of its pathway.

- Uracil + PRPP => PPi + UMP in the cytosol. UMP:pyrophosphate phosphoribosyltransferase (EC 2.4.2.9), encoded by peg_2654.
- UMP + H2O => Phosphate + Uridine + H+ in the cytosol. Uridine 5'-monophosphate phosphohydrolase (EC 3.1.3.5), encoded by peg_1325 or peg_1621 or peg_686 or peg_1306.
- UMP + ATP <=> UDP + ADP in the cytosol. ATP:nucleoside-phosphate phosphotransferase (EC 2.7.4.14, 2.7.4.22, 2.7.4.4), encoded by peg_51.
- Uracil + ribose-5-phosphate <=> Pseudouridine 5'-phosphate + H2O in the cytosol. Uracil hydro-lyase (adding D-ribose 5-phosphate) (EC 3.2.-.-, 4.2.1.70), encoded by peg_1278 or peg_1563 or peg_43 or peg_2013 or peg_624 or peg_789 or peg_239 or peg_946 or peg_116.
- UDP + ATP <=> UTP + ADP in the cytosol. ATP:nucleoside-diphosphate phosphatransferase (EC 2.7.4.6), encoded by peg_392.
- UTP + trdrd => trdox + H2O + dUTP in the cytosol. Ribonucleotide reductase: UTP (EC 1.17.4.2), encoded by peg_1706.
- dUDP + ATP <=> ADP + dUTP in the cytosol. ATP:nucleoside-diphosphate phosphatransferase (EC 2.7.4.6), encoded by peg_392.
- H2O + dUTP => PPi + dUMP in the cytosol. dUTP nucleotidohydrolase (EC 3.6.1.19, 3.6.1.23), encoded by peg_2659.
- dUMP + 5-10-Methylenetetrahydrofolate => Dihydrofolate + dTMP in the cytosol. 5,10-Methylenetetrahydrofolate:dUMP C-methyltransferase (EC 2.1.1.45), encoded by peg_2180.
- ATP + dTMP <=> ADP + dTDP in the cytosol. ATP:dTMP phosphotransferase (EC 2.7.4.12, 2.7.4.13, 2.7.4.9), encoded by peg_1543.
- dTDP + ATP <=> TTP + ADP in the cytosol. ATP:nucleoside-diphosphate phosphatransferase (EC 2.7.4.6), encoded by peg_392.
- H2O + dTMP => Thymidine + Phosphate + H+ in the cytosol. Thymidylate 5'-phosphohydrolase (EC 3.1.3.35, 3.1.3.5), encoded by peg_1325 or peg_1621 or peg_686 or peg_1306.
- Thymidine + Phosphate + H+ <=> Thymine + deoxyribose-1-phosphate in the cytosol. Thymidine:orthophosphate deoxyribosyltransferase (EC 2.4.2.2, 2.4.2.4), encoded by peg_2325.
- H2O + dUMP => Phosphate + Deoxyuridine + H+ in the cytosol. 5'-nucleotidase (dUMP) (EC 3.1.3.5), encoded by peg_221 or peg_1325 or peg_1621 or peg_686 or peg_1306.
- ATP + dUMP <=> ADP + dUDP in the cytosol. ATP:dTMP phosphotransferase (EC 2.7.4.4, 2.7.4.9), encoded by peg_51.
- NADPH + trdox + H+ <=> trdrd + NADP in the cytosol. TRDR (EC 1.6.4.5, 1.8.1.9), encoded by peg_731.
- UDP + trdrd => trdox + dUDP + H2O in the cytosol. 2'-Deoxyuridine 5'-diphosphate:oxidized-thioredoxin (EC 1.17.4.1), encoded by peg_2074 and peg_2073.
- trdrd + CDP => trdox + dCDP + H2O in the cytosol. 2'-Deoxycytidine diphosphate:oxidized-thioredoxin 2'-oxidoreductase (EC 1.17.4.1), encoded by peg_2074 and peg_2073.
- dCDP + ATP <=> dCTP + ADP in the cytosol. ATP:nucleoside-diphosphate phosphatransferase (EC 2.7.4.6), encoded by peg_392.
- dCTP + H2O + H+ => NH3 + dUTP in the cytosol. dCTP aminohydrolase (EC 3.5.4.13), encoded by peg_2283.
- ATP + dCMP <=> dCDP + ADP in the cytosol. ATP:CMP phosphotransferase (EC 2.7.4.14, 2.7.4.25), encoded by peg_545.
- trdrd + CTP => dCTP + trdox + H2O in the cytosol. Ribonucleotide reductase: CTP (EC 1.17.4.2), encoded by peg_1706.
- UTP + NH3 + ATP <=> Phosphate + CTP + ADP + 2 H+ in the cytosol. UTP:ammonia ligase(ADP-forming) (EC 6.3.4.2), encoded by peg_506.
- CTP + H2O + H+ => UTP + NH3 in the cytosol. CTP aminohydrolase (EC 3.5.4.13), encoded by peg_2283.
- UTP + H2O + ATP + L-Glutamine => Phosphate + CTP + ADP + L-Glutamate + 2 H+ in the cytosol. UTP:ammonia ligase(ADP-forming) (EC 6.3.4.2), encoded by peg_506.
- CDP + ATP <=> CTP + ADP in the cytosol. ATP:nucleoside-diphosphate phosphatransferase (EC 2.7.4.6), encoded by peg_392.
- S-Dihydroorotate + H2O <=> H+ + N-Carbamoyl-L-aspartate in the cytosol. (S)-Dihydroorotate amidohydrolase (EC 3.5.2.3), encoded by peg_1008 or peg_2656.
- ATP + CMP <=> ADP + CDP in the cytosol. ATP:CMP phosphotransferase (EC 2.7.4.14, 2.7.4.25), encoded by peg_545.
- H2O + CMP => Phosphate + H+ + Cytidine in the cytosol. Cytidine-5'-monophosphate phosphohydrolase (EC 3.1.3.5, 3.1.3.91), encoded by peg_1325 or peg_1621 or peg_686 or peg_1306.
- ITP + Cytidine <=> IDP + CMP in the cytosol. ITP:cytidine 5'-phosphotransferase (EC 2.7.1.48), encoded by peg_545.
- H2O + dCMP => Phosphate + Deoxycytidine + H+ in the cytosol. 2'-Deoxycytidine 5'-monophosphate phosphohydrolase (EC 3.1.3.-, 3.1.3.5), encoded by peg_1325 or peg_1621 or peg_686 or peg_1306.
- H2O + UDP-glucose => Glucose-1-phosphate + UMP in the cytosol. UDPglucose pyrophosphohydrolase (EC 3.6.1.45, 3.6.1.8, 3.6.1.9), encoded by peg_1306.
- H2O + 2 ATP + H2CO3 + L-Glutamine => Phosphate + Carbamoylphosphate + 2 ADP + L-Glutamate + H+ in the cytosol. Carbon-dioxide:L-glutamine amido-ligase (ADP-forming, (EC 6.3.5.5), encoded by peg_1127 and peg_1126.
- L-Aspartate + Carbamoylphosphate => Phosphate + 2 H+ + N-Carbamoyl-L-aspartate in the cytosol. Carbamoyl-phosphate:L-aspartate carbamoyltransferase (EC 2.1.3.2), encoded by peg_2655.
- S-Dihydroorotate + O2 => H2O2 + Orotate in the cytosol. (S)-Dihydroorotate:oxygen oxidoreductase (EC 1.3.3.1, 1.3.98.1), encoded by peg_574.
- Orotate + PRPP => PPi + Orotidylic acid in the cytosol. Orotidine-5'-phosphate:pyrophosphate phosphoribosyltransferase (EC 2.4.2.10), encoded by peg_362.
- Orotidylic acid + H+ => UMP + CO2 in the cytosol. Orotidine-5'-phosphate carboxy-lyase (EC 4.1.1.23), encoded by peg_588.

Genes: peg_2654, peg_588, peg_1325, peg_1621, peg_686, peg_1306, peg_545, peg_2074, peg_2073, peg_1278, peg_1563, peg_43, peg_2013, peg_624, peg_789, peg_239, peg_946, peg_116, peg_2655, peg_392, peg_51, peg_2283, peg_1008, peg_2656, peg_731, peg_1706, peg_2180, peg_221, peg_1543, peg_2659, peg_506, peg_1127, peg_1126, peg_362, peg_574, peg_2325

Subsystem: Pyrimidine metabolism